The Consensus Genome-Scale Metabolic Model of Yeast (hongzhonglu/digital_cell_course): Amino sugar and nucleotide sugar metabolism
Organism: Saccharomyces cerevisiae S288C
7 reactions and 7 genes.

1. phosphoglucosamine mutase (r_0890), EC 5.4.2.3
   alpha-D-glucosamine 1-phosphate <=> alpha-D-glucosamine 6-phosphate  (cytoplasm)
   Genes: PCM1
   Evidence: PMID 8174553

2. glucosamine-6-phosphate deaminase (r_0465)
   alpha-D-glucosamine 6-phosphate + H2O => ammonium + D-fructose 6-phosphate  (cytoplasm)
   Evidence: PMID 369615

3. N-acetylglucosamine-6-phosphate synthase (r_0760), EC 2.3.1.4
   acetyl-CoA + alpha-D-glucosamine 6-phosphate => CoA + H+ + N-acetyl-D-glucosamine 6-phosphate  (cytoplasm)
   Genes: GNA1
   Evidence: PMID 9867860
   Note: alternative MetaNetX ID MNXR124394 (PR #220) | rxnDirection curated (PR #227)

4. phosphoacetylglucosamine mutase (r_0882), EC 5.4.2.3
   N-acetyl-D-glucosamine 6-phosphate <=> N-acetyl-alpha-D-glucosamine 1-phosphate  (cytoplasm)
   Genes: PCM1
   Evidence: PMID 8174553

5. NADH:ferricytochrome-b5 oxidoreductase (r_4196), EC 1.6.2.2
   NADH + 2 Ferricytochrome b5 <=> H+ + NAD + 2 Ferrocytochrome b5  (endoplasmic reticulum membrane)
   Genes: CBR1 or PGA3
   Note: added after new annotation (PR #142)

6. NADH-cytochrome b5 reductase 1 (EC 1.6.2.2) (Microsomal cytochrome b reductase) (P35) (r_4197)
   NADH + 2 Ferricytochrome b5 <=> H+ + NAD + 2 Ferrocytochrome b5  (mitochondrion)
   Genes: CBR1 or MCR1 or PGA3
   Note: added after new annotation (PR #142)

7. [1,4-(N-Acetyl-beta-D-glucosaminyl)]n glycanohydrolase (r_4331), EC 3.2.1.14
   chitin + H2O <=> N-Acetyl-D-glucosamine  (cytoplasm)
   Genes: CTS2 or CTS1
   Note: added after new annotation (PR #142)

Genes: GNA1, PCM1, CBR1, PGA3, MCR1, CTS2, CTS1